One subsystem of Lactobacillus delbrueckii subsp. delbrueckii strain KCTC 13731 (Tjmoutinho/Lactobacillus), a genome-scale metabolic model of Lactobacillus delbrueckii subsp. delbrueckii: 16 reactions and 2 genes.
The model file names no subsystems; reactions are grouped by the subsystem or pathway that their identifiers have in BiGG, VMH, KEGG or MetaCyc, so a group may be only a fragment of its pathway.

1. cobyrinate:L-glutamine amido-ligase (ADP-forming), EC 6.3.5.11
   2 H2O + 2 ATP + 2 L-Glutamine + Cobyrinate <-> 2 ADP + 2 Phosphate + 2 L-Glutamate + 2 H+ + Cob(II)yrinate diamide  (cytosol)
   Genes: 83684_._5_._peg_._194

2. L-Glutamate:tRNA(Glu) ligase (AMP-forming), EC 6.1.1.17, 6.1.1.24
   ATP + L-Glutamate + tRNA-Glu -> PPi + AMP + H+ + L-Glutamyl-tRNA-Glu  (cytosol)
   Genes: 83684_._5_._peg_._1479

3. Nicotinate-nucleotide:dimethylbenzimidazole phospho-D-ribosyltransferase, EC 2.4.2.21
   Nicotinate ribonucleotide + Dimethylbenzimidazole -> H+ + Niacin + alpha-Ribazole 5'-phosphate  (cytosol)

4. alpha-ribazole 5-phosphate phosphatase, EC 3.1.3.73
   H2O + alpha-Ribazole 5'-phosphate -> Phosphate + alpha-Ribazole  (cytosol)

5. Adenosylcobalamin 5'-phosphate synthase, EC 2.7.8.26
   alpha-Ribazole + Adenosylcobinamide-GDP -> H+ + GMP + Calomide  (cytosol)

6. protoheme ferro-lyase (protoporphyrin-forming), EC 4.99.1.1
   Heme + 2 H+ -> Protoporphyrin + Fe2+  (cytosol)

7. Protoporphyrinogen-IX:oxygen oxidoreductase, EC 1.3.3.4
   6 H2O + 2 Protoporphyrin -> 3 O2 + 2 ProtoporphyrinogenIX  (cytosol)

8. Coproporphyrinogen:oxygen oxidoreductase(decarboxylating), EC 1.3.3.3
   2 H2O + 2 CO2 + ProtoporphyrinogenIX -> O2 + 2 H+ + CoproporphyrinogenIII  (cytosol)

9. Uroporphyrinogen-III carboxy-lyase, EC 4.1.1.37
   4 CO2 + CoproporphyrinogenIII -> 4 H+ + UroporphyrinogenIII  (cytosol)

10. S-Adenosyl-L-methionine:uroporphyrin-III C-methyltransferase, EC 2.1.1.107
   2 S-Adenosyl-L-methionine + UroporphyrinogenIII -> 2 S-Adenosyl-homocysteine + H+ + Precorrin 2  (cytosol)

11. S-Adenosyl-L-methionine:uroporphyrin-III C-methyltransferase, EC 1.3.1.76
   NAD + Precorrin 2 -> NADH + 2 H+ + Sirohydrochlorin  (cytosol)

12. S-Adenosyl-L-methionine:uroporphyrin-III C-methyltransferase, EC 4.99.1.4
   Sirohydrochlorin + Fe2+ -> 2 H+ + Siroheme  (cytosol)

13. ATP:cobinamide Cobeta-adenosyltransferase, EC 2.5.1.17
   ATP + H+ + Cobinamide -> Triphosphate + Adenosyl cobinamide  (cytosol)

14. rxn04413, EC 2.7.1.156
   GTP + Adenosyl cobinamide -> GDP + H+ + Adenosyl cobinamide phosphate  (cytosol)

15. Adenosyl cobinamide phosphate guanyltransferase, EC 2.7.7.62
   GTP + Adenosyl cobinamide phosphate -> PPi + H+ + Adenosylcobinamide-GDP  (cytosol)

16. Fe(II):oxygen oxidoreductase, EC 1.16.3.1
   2 H2O + 4 fe3 -> O2 + 4 H+ + 4 Fe2+  (cytosol)

Subsystem: Porphyrin and chlorophyll metabolism